Arginine and proline metabolism in Escherichia coli DEC11B
Subsystem of AGORA2 Escherichia coli DEC11B, a genome-scale metabolic model of Escherichia coli DEC11B, version 2.01. It holds 44 reactions and 65 genes.

1. 1-Pyrroline-4-hydroxy-2-carboxylate aminohydrolase (decyclizing), EC 3.5.4.22
   1-Pyrroline-4-hydroxy-2-carboxylate + H2O + H+ <=> 2,5-Dioxopentanoate + Ammonium  (cytosol)
   Genes: BD59_RS22705
   MetaNetX MNXR93752

2. 5-deoxyadenosine nuclosidase
   5-Deoxyadenosine + H2O => 5-deoxyribose + Adenine  (cytosol)

3. Trans-aconitate methyltransferase, EC 2.1.1.144
   trans-Aconitate + S-Adenosyl-L-methionine => E-3-carboxy-2-pentenedioate 6-methyl ester + S-Adenosyl-L-homocysteine  (cytosol)
   Genes: WP_001286554.1 or BD59_RS16475
   MetaNetX MNXR441

4. S-Adenosyl-L-methionine:[myelin-basic-protein]-arginine N-omega methyltransferase
   S-Adenosyl-L-methionine + [Myeline basic protein] L-arginine <=> S-Adenosyl-L-homocysteine + H+ + [Myeline basic protein] N(omega)-methyl-L-arginine  (cytosol)
   Genes: WP_000096076.1

5. acetylornithine transaminase, EC 2.6.1.11
   N(2)-acetyl-L-ornithine + 2-Oxoglutarate <=> 2-acetamido-5-oxopentanoate + L-glutamate  (cytosol)
   Genes: 868187.3.4601_7.peg
   MetaNetX MNXR30610

6. glutamate 5-kinase, EC 2.7.2.11
   ATP + L-glutamate => ADP + L-Glutamate 5-phosphate  (cytosol)
   Genes: 868187.3.230.peg
   MetaNetX MNXR32778

7. Glutamate-5-semialdehyde dehydrogenase, reversible, EC 1.2.1.41
   L-Glutamate 5-phosphate + H+ + NADPH <=> L-Glutamate 5-semialdehyde + NADP+ + phosphate  (cytosol)
   Genes: 868187.3.231.peg
   MetaNetX MNXR2454

8. ornithine transacetylase, EC 2.3.1.35
   N(2)-acetyl-L-ornithine + L-glutamate <=> N-acetyl-L-glutamate(2-) + Ornithine  (cytosol)
   Genes: 868187.3.4600.peg
   MetaNetX MNXR32051

9. acetylglutamate kinase, EC 2.7.2.8
   N-acetyl-L-glutamate(2-) + ATP => N-acetyl-L-gamma-glutamyl phosphate(3-) + ADP  (cytosol)
   Genes: (WP_001295507.1 or BD59_RS02935) or (WP_001295507.1 or BD59_RS02935)
   MetaNetX MNXR382

10. L-Arginine:glycine amidinotransferase
   4-Aminobutanoate + L-arginine <=> 4-Guanidinobutanoate + Ornithine  (cytosol)
   Genes: BD59_RS02995 or BD59_RS20425 or BD59_RS11165 or BD59_RS00670

11. 4-Guanidinobutanoate amidinohydrolase
   4-Guanidinobutanoate + H2O <=> 4-Aminobutanoate + Urea  (cytosol)
   Genes: WP_001299008.1 or BD59_RS23050

12. Adenosylmethionine Decarboxylase, EC 4.1.1.50
   S-Adenosyl-L-methionine + H+ => S-Adenosylmethioninamine + CO2  (cytosol)
   Genes: BD59_RS00145
   Rhea 15984; KEGG R00178; MetaNetX MNXR95455

13. allophanate hydrolase, EC 3.5.1.54
   Allophanate + H2O + 3 H+ => 2 CO2 + 2 Ammonium  (cytosol)
   Genes: BD59_RS21325 and BD59_RS21320
   MetaNetX MNXR81667

14. amidase, EC 3.5.1.4
   4-Guanidinobutanamide + H2O => 4-Guanidinobutanoate + Ammonium  (cytosol)
   Genes: BD59_RS23430
   MetaNetX MNXR81677

15. amidase, EC 3.5.1.4
   H2O + 2-Phenylacetamide => Ammonium + phenylacetate  (cytosol)
   Genes: BD59_RS23430
   MetaNetX MNXR81678

16. amidase, EC 3.5.1.4
   Acetamide + H2O => Acetate + Ammonium  (cytosol)
   Genes: BD59_RS23430
   MetaNetX MNXR81680

17. amidase, EC 3.5.1.4
   Acrylamide + H2O => acrylate + Ammonium  (cytosol)
   Genes: BD59_RS23430
   MetaNetX MNXR81681

18. arginine decarboxylase, EC 4.1.1.19
   L-arginine + H+ => agmatinium(2+) + CO2  (cytosol)
   Genes: BD59_RS02025 or BD59_RS08605 or (WP_001295380.1 or WP_000978615.1)
   MetaNetX MNXR778

19. agmatinase, EC 3.5.3.11
   agmatinium(2+) + H2O => Putrescine + Urea  (cytosol)
   Genes: BD59_RS08615 or WP_000105566.1
   MetaNetX MNXR558

20. Spermidine:putrescine 4-aminobutyltransferase
   Putrescine + Spermidine <=> trimethylenediaminium + Homospermidine  (cytosol)
   Genes: WP_001298967.1 or BD59_RS03035

21. Putrescine:putrescine 4-aminobutyltransferase (ammonia-forming)
   2 Putrescine <=> Homospermidine + Ammonium  (cytosol)
   Genes: BD59_RS03035 or WP_001298967.1

22. Putrescine Transaminase, EC 2.6.1.29
   2-Oxoglutarate + Putrescine => 4-Aminobutanal + L-glutamate  (cytosol)
   Genes: WP_001297164.1 or BD59_RS07480
   MetaNetX MNXR32288

23. Arginine racemase
   L-arginine <=> D-arginine  (cytosol)
   Genes: BD59_RS11715 or BD59_RS03710

24. Arginine succinyltransferase, EC 2.3.1.109
   L-arginine + Succinyl-CoA => CoA + H+ + N2-Succinyl-L-arginine  (cytosol)
   Genes: WP_000989414.1 or BD59_RS14720
   MetaNetX MNXR879

25. Succinylarginine dihydrolase, EC 2.6.1.69
   2 H2O + 2 H+ + N2-Succinyl-L-arginine => CO2 + 2 Ammonium + N2-Succinyl-L-ornithine  (cytosol)
   Genes: WP_000995007.1 or BD59_RS14730
   MetaNetX MNXR84149

26. Succinylornithine transaminase, EC 2.6.1.81
   2-Oxoglutarate + N2-Succinyl-L-ornithine => L-glutamate + N2-Succinyl-L-glutamate 5-semialdehyde  (cytosol)
   Genes: BD59_RS14715
   MetaNetX MNXR32423

27. Succinylglutamic semialdehyde dehydrogenase, EC 1.2.1.71
   H2O + NAD+ + N2-Succinyl-L-glutamate 5-semialdehyde => 2 H+ + NADH + N2-Succinyl-L-glutamate  (cytosol)
   Genes: BD59_RS14725
   MetaNetX MNXR4831

28. Succinylglutamate desuccinylase, EC 3.5.1.96
   H2O + N2-Succinyl-L-glutamate => L-glutamate + Succinate  (cytosol)
   Genes: (BD59_RS14735 or WP_000368492.1) or (WP_000368492.1 or BD59_RS14735)
   MetaNetX MNXR32394

29. Carbamate kinase
   ATP + CO2 + Ammonium => ADP + Carbamoyl phosphate + 2 H+  (cytosol)
   Genes: WP_000855356.1 or BD59_RS22165 or WP_000661649.1 or BD59_RS23135

30. N-acetylornithine carbamoyltransferase, EC 2.1.3.9
   N(2)-acetyl-L-ornithine + Carbamoyl phosphate => N-Acetyl-L-citrulline + phosphate  (cytosol)
   Genes: WP_000087280.1 or WP_000098612.1 or BD59_RS08655 or BD59_RS11160
   MetaNetX MNXR8742

31. Creatinine iminohydrolase
   creatinine + H2O + H+ <=> N-Methylhydantoin + Ammonium  (cytosol)
   Genes: WP_001176295.1 or BD59_RS17475

32. L-Erythro-4-Hydroxyglutamate:2-Oxoglutarate Aminotransferase, EC 2.6.1.1
   2-Oxoglutarate + erythro-4-hydroxy-L-glutamate(1-) => 4-hydroxy-2-oxoglutarate(2-) + L-glutamate  (cytosol)
   Genes: WP_000462687.1 or BD59_RS19905
   MetaNetX MNXR33771

33. 2-dehydro-3-deoxy-phosphogluconate aldolase, EC 4.1.2.14
   4-hydroxy-2-oxoglutarate(2-) <=> glyoxylate + Pyruvate  (cytosol)
   Genes: (BD59_RS14235 and (BD59_RS08645 or BD59_RS14235)) or (BD59_RS08645 or BD59_RS14235)
   MetaNetX MNXR1487

34. gamma-glutamyl-gamma aminobutyric acid dehydrogenase, EC 1.2.1.-
   gamma-glutamyl-gamma-butyraldehyde + H2O + NADP+ <=> gamma-glutamyl-gamma aminobutyric acid + 2 H+ + NADPH  (cytosol)
   Genes: BD59_RS17355 or (WP_001289165.1 or BD59_RS05790 or WP_000799956.1)
   MetaNetX MNXR2598

35. Gamma-glutamyl-gamma aminobutyric acid dehydrogenase, NAD, EC 1.2.1.-
   gamma-glutamyl-gamma-butyraldehyde + H2O + NAD+ <=> gamma-glutamyl-gamma aminobutyric acid + 2 H+ + NADH  (cytosol)
   Genes: BD59_RS17355 or (WP_000799956.1 or WP_001289165.1 or BD59_RS05790)
   MetaNetX MNXR85589

36. methylthioadenosine nucleosidase, EC 3.2.2.16
   5-Methylthioadenosine + H2O => 5-Methylthio-D-ribose + Adenine  (cytosol)
   Genes: BD59_RS23845 and BD59_RS23845
   MetaNetX MNXR3638

37. L-ProlineNADP+ 5-oxidoreductase, EC 1.5.1.2
   NADP+ + L-proline <=> 1-Pyrroline-5-carboxylate + 2 H+ + NADPH  (cytosol)
   Genes: BD59_RS22830 or WP_001295331.1
   MetaNetX MNXR7299

38. L-ProlineNAD+ 5-Oxidoreductase, EC 1.5.1.2, 1.5.99.8
   NAD+ + L-proline => 1-Pyrroline-5-carboxylate + 2 H+ + NADH  (cytosol)
   Genes: WP_001295331.1 or BD59_RS22830
   Rhea 14108; KEGG R01248; MetaNetX MNXR102303

39. Proline Dehydrogenase, EC 1.5.-.-, 1.5.99.8
   FAD + L-proline => 1-Pyrroline-5-carboxylate + FADH2 + H+  (cytosol)
   Genes: BD59_RS19300
   KEGG R10507; MetaNetX MNXR103187

40. Proline dehydrogenase (trans-4-Hydroxy-L-proline), EC 1.5.99.8
   trans-4-hydroxy-L-proline + FAD <=> L-1-Pyrroline-3-hydroxy-5-carboxylate + FADH2 + H+  (cytosol)
   Genes: BD59_RS19300
   MetaNetX MNXR85051

41. Glutathionylspermidine amidase, EC 3.5.1.78
   Glutathionylspermidine + H2O => Reduced glutathione + Spermidine  (cytosol)
   Genes: BD59_RS08220
   MetaNetX MNXR2822

42. Glutathionylspermidine synthetase, EC 6.3.1.8
   ATP + Reduced glutathione + Spermidine => ADP + Glutathionylspermidine + H+ + phosphate  (cytosol)
   Genes: BD59_RS08220
   MetaNetX MNXR2823

43. Spermidine acetyltransferase, EC 2.3.1.57
   Acetyl-CoA + Spermidine => N(1)-acetylspermidinium(2+) + CoA + H+  (cytosol)
   Genes: WP_001138581.1 or BD59_RS15735
   MetaNetX MNXR104491

44. Spermidine acetyltransferase (N8), EC 2.3.1.57, 2.6.1.29
   Acetyl-CoA + Spermidine => CoA + H+ + N(8)-acetylspermidinium(2+)  (cytosol)
   Genes: BD59_RS15735 or WP_001138581.1
   MetaNetX MNXR104492

Genes: BD59_RS22705, WP_001299008.1, BD59_RS23050, WP_001295507.1, BD59_RS02935, WP_000087280.1, WP_000098612.1, BD59_RS08655, BD59_RS11160, WP_001286554.1, BD59_RS16475, 868187.3.4601_7.peg, BD59_RS00145, BD59_RS08615, WP_000105566.1, BD59_RS21325, BD59_RS21320, BD59_RS23430, BD59_RS02995, BD59_RS20425, BD59_RS11165, BD59_RS00670, BD59_RS02025, BD59_RS08605, WP_001295380.1, WP_000978615.1, BD59_RS11715, BD59_RS03710, WP_000989414.1, BD59_RS14720, WP_000855356.1, BD59_RS22165, WP_000661649.1, BD59_RS23135, WP_001176295.1, BD59_RS17475, BD59_RS14235, BD59_RS08645, WP_000462687.1, BD59_RS19905, 868187.3.231.peg, BD59_RS17355, WP_001289165.1, BD59_RS05790, WP_000799956.1, 868187.3.230.peg, BD59_RS08220, WP_000096076.1, BD59_RS23845, 868187.3.4600.peg, BD59_RS22830, WP_001295331.1, BD59_RS19300, WP_001298967.1, BD59_RS03035, WP_001297164.1, BD59_RS07480, WP_000995007.1, BD59_RS14730, BD59_RS14735, WP_000368492.1, BD59_RS14725, BD59_RS14715, WP_001138581.1, BD59_RS15735